One subsystem of 38347.3 (emmamglass/PATHGENN), a genome-scale metabolic model of Leptospira interrogans serovar Hardjo-prajitno: 40 reactions.
The model file names no subsystems; reactions are grouped by the subsystem or pathway that their identifiers have in BiGG, VMH, KEGG or MetaCyc, so a group may be only a fragment of its pathway.

1. Abc-Type Manganese Permease Complex, EC 3.6.3.35, 3.A.1.15.-, 7.2.2.c
   Mn2+ [extracellular] + H2O [extracellular] + ATP [cytosol] ⇌ Mn2+ [cytosol] + ADP [cytosol] + Phosphate [cytosol] + H+ [cytosol]

2. adenosine transport via diffusion (extracellular to periplasm)
   Adenosine [extracellular] ⇌ Adenosine [cytosol]

3. TRANS-RXN-227.cm
   Citrulline [extracellular] ⇌ Citrulline [cytosol]

4. Biotin ABC transporter
   BIOT [extracellular] + H2O [extracellular] + ATP [cytosol] → ADP [cytosol] + Phosphate [cytosol] + H+ [cytosol] + BIOT [cytosol]

5. Thiamine Transport Via Abc System, EC 7.6.2.p
   Thiamin [extracellular] + H2O [extracellular] + ATP [cytosol] → ADP [cytosol] + Phosphate [cytosol] + H+ [cytosol] + Thiamin [cytosol]

6. Cotransport of L-histidine and H+
   2 H+ [extracellular] + 2 L-Histidine [extracellular] ⇌ 2 H+ [cytosol] + 2 L-Histidine [cytosol]

7. cytidine transport via diffusion (extracellular to periplasm)
   Cytidine [extracellular] ⇌ Cytidine [cytosol]

8. Mannose-6-phosphate transport via phosphate antiport (periplasm)
   D-mannose-6-phosphate [extracellular] + 2 Phosphate [extracellular] ⇌ 2 Phosphate [cytosol] + D-mannose-6-phosphate [cytosol]

9. MAN6P transport in/out via proton symport
   D-mannose-6-phosphate [extracellular] + H+ [extracellular] ⇌ H+ [cytosol] + D-mannose-6-phosphate [cytosol]

10. tryptophan uptake
   L-Tryptophan [extracellular] ⇌ L-Tryptophan [cytosol]

11. calcium efflux  via ABC system, EC 3.6.3.-, 3.6.3.8, 7.2.2.h
   Ca2+ [extracellular] + H2O [extracellular] + ATP [cytosol] ⇌ ADP [cytosol] + Phosphate [cytosol] + Ca2+ [cytosol] + H+ [cytosol]

12. Rxnbwi-115367.Ce
   Co2+ [extracellular] + H2O [extracellular] + ATP [cytosol] ⇌ ADP [cytosol] + Phosphate [cytosol] + H+ [cytosol] + Co2+ [cytosol]

13. Mg2+-Importing Atpase, EC 3.6.3.2, 7.2.2.m
   H2O [extracellular] + ATP [cytosol] + Mg [extracellular] → ADP [cytosol] + Phosphate [cytosol] + H+ [cytosol] + Mg [cytosol]

14. Cotransport of L-leucine and H+
   2 H+ [extracellular] + 2 L-Leucine [extracellular] ⇌ 2 H+ [cytosol] + 2 L-Leucine [cytosol]

15. Nonpolar-Amino-Acid-Transporting Atpase, EC 3.6.3.22
   L-Valine [extracellular] + H2O [extracellular] + ATP [cytosol] → ADP [cytosol] + Phosphate [cytosol] + H+ [cytosol] + L-Valine [cytosol]

16. Nonpolar-Amino-Acid-Transporting Atpase, EC 3.6.3.22
   L-Proline [extracellular] + H2O [extracellular] + ATP [cytosol] → ADP [cytosol] + Phosphate [cytosol] + H+ [cytosol] + L-Proline [cytosol]

17. Oxaloacetate Decarboxylase (na pump)
   Oxaloacetate [extracellular] + H+ [extracellular] + 2 Na+ [extracellular] ⇌ CO2 [cytosol] + Pyruvate [cytosol] + 2 Na+ [cytosol]

18. Light_rxn_1
   2 NADPH [cytosol] + O2 [cytosol] + 14 H+ [cytosol] → 2 H2O [extracellular] + 2 NADP [cytosol] + 12 H+ [extracellular]

19. Pyridoxine active transporter
   H2O [cytosol] + ATP [cytosol] + Pyridoxol [extracellular] → ADP [cytosol] + Phosphate [cytosol] + H+ [cytosol] + Pyridoxol [cytosol]

20. JM_Cre_733
   Citrate [extracellular] + Oxaloacetate [extracellular] + H+ [extracellular] ⇌ Oxaloacetate [cytosol] + H+ [cytosol] + Citrate [cytosol]

21. Cotransport of L-phenylalanine and H+
   2 L-Phenylalanine [extracellular] + 2 H+ [extracellular] ⇌ 2 L-Phenylalanine [cytosol] + 2 H+ [cytosol]

22. Phosphate-Transporting Atpase, EC 3.6.3.27, 3.A.1.7.-, 7.3.2.1
   H2O [extracellular] + Phosphate [extracellular] + ATP [cytosol] → ADP [cytosol] + 2 Phosphate [cytosol] + H+ [cytosol]

23. Riboflavin reversible mitochondrial transport
   Riboflavin [extracellular] ⇌ Riboflavin [cytosol]

24. Chloride/Proton Antiport
   2 Cl- [extracellular] + H+ [extracellular] ⇌ H+ [cytosol] + 2 Cl- [cytosol]

25. cytosine transport via diffusion (extracellular to periplasm)
   Cytosine [extracellular] ⇌ Cytosine [cytosol]

26. Nicotinamide Transport
   Nicotinamide [extracellular] ⇌ Nicotinamide [cytosol]

27. ATP phosphohydrolase (polar-amino-acid-importing), EC 3.6.3.21
   H2O [extracellular] + ATP [cytosol] + L-Tyrosine [extracellular] → ADP [cytosol] + Phosphate [cytosol] + H+ [cytosol] + L-Tyrosine [cytosol]

28. Cotransport of L-methionine and H+
   2 L-Methionine [extracellular] + 2 H+ [extracellular] ⇌ 2 L-Methionine [cytosol] + 2 H+ [cytosol]

29. Folate Transport (Plasma Membrane)
   Folate [extracellular] ⇌ Folate [cytosol]

30. sodium independent glutamine/arginine exchange
   L-Arginine [extracellular] + L-Glutamine [extracellular] ⇌ L-Arginine [cytosol] + L-Glutamine [cytosol]

31. Cotransport of L-serine and H+
   2 L-Serine [extracellular] + 2 H+ [extracellular] ⇌ 2 L-Serine [cytosol] + 2 H+ [cytosol]

32. Cotransport of L-alanine and H+
   2 L-Alanine [extracellular] + 2 H+ [extracellular] ⇌ 2 L-Alanine [cytosol] + 2 H+ [cytosol]

33. Cotransport of L-cysteine and H+
   2 H+ [extracellular] + 2 L-Cysteine [extracellular] ⇌ 2 H+ [cytosol] + 2 L-Cysteine [cytosol]

34. Trans-Rxnbwi-115362.Ce.Maizeexp.Asn_Asn
   L-Asparagine [extracellular] ⇌ L-Asparagine [cytosol]

35. D-Glucose Transport Via Pep:Pyr Pts
   D-Glucose [extracellular] + Phosphoenolpyruvate [cytosol] → Pyruvate [cytosol] + D-glucose-6-phosphate [cytosol]

36. aspartate-glutamate peroxisomal shuttle
   L-Glutamate [extracellular] + L-Aspartate [extracellular] ⇌ L-Glutamate [cytosol] + L-Aspartate [cytosol]

37. Trans-Rxnbwi-115637.Ce.Maizeexp.Ile_Ile
   H+ [extracellular] + L-Isoleucine [extracellular] ⇌ H+ [cytosol] + L-Isoleucine [cytosol]

38. Trans-Rxnbwi-115637.Ce.Maizeexp.Thr_Thr
   H+ [extracellular] + L-Threonine [extracellular] ⇌ H+ [cytosol] + L-Threonine [cytosol]

39. Cotransport of L-glycine and H+
   2 Glycine [extracellular] + 2 H+ [extracellular] ⇌ 2 Glycine [cytosol] + 2 H+ [cytosol]

40. L-Lysine Transport Out Via Proton Antiport Reversible
   L-Lysine [extracellular] + H+ [extracellular] ⇌ L-Lysine [cytosol] + H+ [cytosol]

Subsystem: Transport